A KEGG organism pathway
Organism: Haliotis rufescens (red abalone) (Eukaryotes > Animals > other Protostomes > Mollusks) (part 5 of 12)
Projected from a reference pathway through KEGG orthologs, so not all of it need apply to this organism.

Reaction sequence 76:
(10) (GlcNAc)2 (Man)7 (PP-Dol)1 <=> (GlcNAc)2 (Man)8 (PP-Dol)1. Dolichyl phosphate D-mannose + G10596 <=> Dolichyl phosphate + G10597 (R06260, EC 2.4.1.260). Catalysed by alpha-1,6-mannosyltransferase: 124136036.
(11) (GlcNAc)2 (Man)8 (PP-Dol)1 <=> (GlcNAc)2 (Man)9 (PP-Dol)1. Dolichyl phosphate D-mannose + G10597 <=> Dolichyl phosphate + G00007 (R06261, EC 2.4.1.261). Catalysed by alpha-1,2-mannosyltransferase: 124147816.
(12) From the substrate of step 1: Dolichyl phosphate <=> Dolichyl beta-D-glucosyl phosphate. UDP-glucose + Dolichyl phosphate <=> UDP + Dolichyl beta-D-glucosyl phosphate (R01005, EC 2.4.1.117). Catalysed by dolichyl-phosphate beta-glucosyltransferase: 124144188.
(13) Dolichyl beta-D-glucosyl phosphate + (GlcNAc)2 (Man)9 (PP-Dol)1 <=> (Glc)1 (GlcNAc)2 (Man)9 (PP-Dol)1. Dolichyl D-glucosyl phosphate + G00007 <=> Dolichyl phosphate + G10598 (R06262, EC 2.4.1.267). Catalysed by alpha-1,3-glucosyltransferase: 124149446.
(14) (Glc)1 (GlcNAc)2 (Man)9 (PP-Dol)1 <=> (Glc)2 (GlcNAc)2 (Man)9 (PP-Dol)1. Dolichyl D-glucosyl phosphate + G10598 <=> Dolichyl phosphate + G10599 (R06263, EC 2.4.1.265). Catalysed by alpha-1,3-glucosyltransferase: 124133657.
(15) (Glc)2 (GlcNAc)2 (Man)9 (PP-Dol)1 <=> (Glc)3 (GlcNAc)2 (Man)9 (PP-Dol)1. Dolichyl D-glucosyl phosphate + G10599 <=> Dolichyl phosphate + G00008 (R06264, EC 2.4.1.256). Catalysed by alpha-1,2-glucosyltransferase: 124136088.

Reaction sequence 77 (genes listed for only part of it):
(1) D-Ribulose 1,5-bisphosphate <=> 2-Phosphoglycolate + 3-Phospho-D-glycerate. Reaction R03140. No gene is listed for this step.
(2) 2-Phosphoglycolate <=> Glycolate. 2-Phosphoglycolate + H2O <=> Glycolate + Orthophosphate (R01334, EC 3.1.3.18). Catalysed by phosphoglycolate phosphatase: 124122956, 124122963, 124125973.
(3) Glycolate + Oxygen <=> Glyoxylate + Hydrogen peroxide (R00475, EC 1.1.3.15). Catalysed by (S)-2-hydroxy-acid oxidase: 124119539, 124119550, 124119673, 124120519.
(4) Hydrogen peroxide => Oxygen. 2 Hydrogen peroxide <=> Oxygen + 2 H2O (R00009, EC 1.11.1.6). Catalysed by catalase: 124137123, 124149501.
(5) From the product of step 3: Glyoxylate + L-Glutamate <=> 2-Oxoglutarate + Glycine. Glycine + 2-Oxoglutarate <=> Glyoxylate + L-Glutamate (R00372, EC 2.6.1.44). Catalysed by alanine-glyoxylate transaminase / (R)-3-amino-2-methylpropionate-pyruvate transaminase: 124147410; alanine-glyoxylate transaminase / serine-glyoxylate transaminase / serine-pyruvate transaminase: 124116471.
Alternative to step 5: Glyoxylate <=> Glycine. L-Alanine + Glyoxylate <=> Pyruvate + Glycine (R00369, EC 2.6.1.44). Catalysed by alanine-glyoxylate transaminase / (R)-3-amino-2-methylpropionate-pyruvate transaminase: 124147410; alanine-glyoxylate transaminase / serine-glyoxylate transaminase / serine-pyruvate transaminase: 124116471.
(6) Glycine <=> L-Serine. Reaction R00945 (124119058, 124150405), as in step 1 of reaction sequence 29.
(7) L-Serine + Glyoxylate <=> Hydroxypyruvate + Glycine (R00588, EC 2.6.1.45). Catalysed by alanine-glyoxylate transaminase / serine-glyoxylate transaminase / serine-pyruvate transaminase: 124116471.
(8) Hydroxypyruvate <=> D-Glycerate. D-Glycerate + NAD+ <=> Hydroxypyruvate + NADH + H+ (R01388, EC 1.1.1.81). Catalysed by glyoxylate/hydroxypyruvate reductase: 124126831, 124136766, 124137684, 124148125, 124152510. Alternatively: D-Glycerate + NADP+ <=> Hydroxypyruvate + NADPH + H+ (R01392, EC 1.1.1.79, 1.1.1.81). Catalysed by glyoxylate/hydroxypyruvate reductase: 124126831, 124136766, 124137684, 124148125, 124152510.
(9) D-Glycerate <=> 3-Phospho-D-glycerate. Reaction R01514. No gene is listed for this step.
(10) From the product of step 7: Glycine <=> Ammonia. Reaction R01221 (124119880, 124135489, 124120665, 124132448), as in step 4 of reaction sequence 43.

Reaction sequence 78 (genes listed for only part of it):
(1) Dolichyl phosphate D-mannose + [Protein]-L-serine <=> (Man)1 (Ser/Thr)1. Dolichyl phosphate D-mannose + [Protein]-L-serine <=> Dolichyl phosphate + G13027 (R07620, EC 2.4.1.109). Catalysed by dolichyl-phosphate-mannose-protein mannosyltransferase: 124126787, 124144766.
(2) (Man)1 (Ser/Thr)1 <=> (GlcNAc)1 (Man)1 (Ser/Thr)1. UDP-N-acetyl-D-glucosamine + G13027 <=> UDP + G13087 (R11407, EC 2.4.1.312). Catalysed by protein O-mannose beta-1,4-N-acetylglucosaminyltransferase: 124112843.
(3) (GlcNAc)1 (Man)1 (Ser/Thr)1 <=> O-mannose core M3. Reaction R12292. No gene is listed for this step.
(4) O-mannose core M3 <=> Phospho-core M3. Reaction R12293. No gene is listed for this step.
(5) New starting compound: CTP + D-Ribitol 5-phosphate <=> CDP-ribitol. CTP + D-Ribitol 5-phosphate <=> Diphosphate + CDP-ribitol (R02921, EC 2.7.7.40). Catalysed by D-ribitol-5-phosphate cytidylyltransferase: 124113481.
(6) CDP-ribitol + Phospho-core M3 <=> (GalNAc)1 (GlcNAc)1 (Man)1 (Rib-ol)1 (P)2 (Ser/Thr)1. Phospho-core M3 + CDP-ribitol <=> G13093 + CMP (R12294, EC 2.7.8.-). Catalysed by fukutin: 124113518, 124113523, 124113526, 124113548, 124113549, 124113550, 124133272, 124147587, 124148078.
(7) (GalNAc)1 (GlcNAc)1 (Man)1 (Rib-ol)1 (P)2 (Ser/Thr)1 <=> (GalNAc)1 (GlcNAc)1 (Man)1 (Rib-ol)2 (P)3 (Ser/Thr)1. G13093 + CDP-ribitol <=> G13094 + CMP (R12295, EC 2.7.8.-). Catalysed by fukutin-related protein: 124118479.
(8) (GalNAc)1 (GlcNAc)1 (Man)1 (Rib-ol)2 (P)3 (Ser/Thr)1 <=> (GalNAc)1 (GlcNAc)1 (Man)1 (Rib-ol)2 (Xyl)1 (P)3 (Ser/Thr)1. UDP-D-xylose + G13094 <=> UDP + G13095 (R12244, EC 2.4.2.61). Catalysed by alpha-dystroglycan beta1,4-xylosyltransferase: 124133040.
(9) (GalNAc)1 (GlcNAc)1 (Man)1 (Rib-ol)2 (Xyl)1 (P)3 (Ser/Thr)1 <=> (GalNAc)1 (GlcA)1 (GlcNAc)1 (Man)1 (Rib-ol)2 (Xyl)1 (P)3 (Ser/Thr)1. G13095 + UDP-D-glucuronate <=> G13096 + UDP (R12296, EC 2.4.1.-). Catalysed by beta-1,4-glucuronyltransferase 1: 124124478.
(10) (GalNAc)1 (GlcA)1 (GlcNAc)1 (Man)1 (Rib-ol)2 (Xyl)1 (P)3 (Ser/Thr)1 <=> (GalNAc)1 (GlcA)1 (GlcNAc)1 (Man)1 (Rib-ol)2 (Xyl)2 (P)3 (Ser/Thr)1. G13096 + UDP-D-xylose <=> G13097 + UDP (R12297, EC 2.4.2.-). Catalysed by glycosyltransferase-like protein LARGE: 124143944.
(11) (GalNAc)1 (GlcA)1 (GlcNAc)1 (Man)1 (Rib-ol)2 (Xyl)2 (P)3 (Ser/Thr)1 <=> (GalNAc)1 (GlcA)2 (GlcNAc)1 (Man)1 (Rib-ol)2 (Xyl)2 (P)3 (Ser/Thr)1. G13097 + UDP-D-glucuronate <=> G13098 + UDP (R12298, EC 2.4.1.-). Catalysed by glycosyltransferase-like protein LARGE: 124143944.

Reaction sequence 79 (genes listed for only part of it):
(1) GTP <=> Formamidopyrimidine nucleoside triphosphate. Reaction R00428 (124149744), as in step 1 of reaction sequence 24.
(2) Formamidopyrimidine nucleoside triphosphate <=> 2,5-Diaminopyrimidine nucleoside triphosphate. Reaction R05046 (124149744), as in step 2 of reaction sequence 24.
(3) 2,5-Diaminopyrimidine nucleoside triphosphate <=> 2,5-Diamino-6-(5'-triphosphoryl-3',4'-trihydroxy-2'-oxopentyl)-amino-4-oxopyrimidine. Reaction R05048 (124149744), as in step 3 of reaction sequence 24.
(4) 2,5-Diamino-6-(5'-triphosphoryl-3',4'-trihydroxy-2'-oxopentyl)-amino-4-oxopyrimidine <=> 7,8-Dihydroneopterin 3'-triphosphate. Reaction R04639 (124149744), as in step 4 of reaction sequence 24.
(5) 7,8-Dihydroneopterin 3'-triphosphate <=> Dihydroneopterin phosphate. Reaction R04638. No gene is listed for this step.
(6) Dihydroneopterin phosphate <=> 7,8-Dihydroneopterin. Reaction R04621. No gene is listed for this step.
Alternative to steps 5-6: 7,8-Dihydroneopterin 3'-triphosphate <=> 7,8-Dihydroneopterin. 7,8-Dihydroneopterin 3'-triphosphate + 3 H2O <=> 7,8-Dihydroneopterin + 3 Orthophosphate (R04620, EC 3.1.3.1). Catalysed by alkaline phosphatase: 124116373, 124116374, 124149562, 124149603, 124152496, 124152497.
(7) 7,8-Dihydroneopterin <=> 6-(Hydroxymethyl)-7,8-dihydropterin. Reaction R03504. No gene is listed for this step.
(8) 6-(Hydroxymethyl)-7,8-dihydropterin <=> 6-Hydroxymethyl-7,8-dihydropterin diphosphate. Reaction R03503. No gene is listed for this step.
(9) From the product of step 7: 6-(Hydroxymethyl)-7,8-dihydropterin <=> Dihydropteroate. Reaction R03066. No gene is listed for this step.
(10) From the product of step 8: 6-Hydroxymethyl-7,8-dihydropterin diphosphate <=> Dihydropteroate. Reaction R03067. No gene is listed for this step.
(11) Dihydropteroate <=> Dihydrofolate. ATP + Dihydropteroate + L-Glutamate <=> ADP + Orthophosphate + Dihydrofolate (R02237, EC 6.3.2.17). Catalysed by folylpolyglutamate synthase: 124114949, 124114982, 124142858.
(12) Dihydrofolate <=> Tetrahydrofolate. Tetrahydrofolate + NAD+ <=> Dihydrofolate + NADH + H+ (R00936, EC 1.5.1.3). Catalysed by dihydrofolate reductase: 124112824, 124115443. Alternatively: Tetrahydrofolate + NADP+ <=> Dihydrofolate + NADPH + H+ (R00939, EC 1.5.1.3). Catalysed by dihydrofolate reductase: 124112824, 124115443.

Reaction sequence 80 (genes listed for only part of it):
(1) 1-Phosphatidyl-D-myo-inositol <=> (GlcNAc)1 (Ino-P)1. UDP-N-acetyl-D-glucosamine + 1-Phosphatidyl-D-myo-inositol <=> UDP + G00143 (R05916, EC 2.4.1.198). Catalysed by phosphatidylinositol N-acetylglucosaminyltransferase subunit A: 124121424; phosphatidylinositol N-acetylglucosaminyltransferase subunit H: 124145896; phosphatidylinositol N-acetylglucosaminyltransferase subunit C: 124119949; phosphatidylinositol N-acetylglucosaminyltransferase subunit Q: 124132812; dolichol phosphate-mannose biosynthesis regulatory protein: 124115982.
(2) (GlcNAc)1 (Ino-P)1 <=> (GlcN)1 (Ino-P)1. G00143 + H2O <=> G00144 + Acetate (R05917, EC 3.5.1.89). Catalysed by N-acetylglucosaminylphosphatidylinositol deacetylase: 124132046.
(3) (GlcN)1 (Ino-P)1 <=> (GlcN)1 (Ino(acyl)-P)1. Reaction R05918. No gene is listed for this step.
(4) (GlcN)1 (Ino(acyl)-P)1 <=> (GlcN)1 (Ino(acyl)-P)1 (Man)1. Dolichyl phosphate D-mannose + G00145 <=> Dolichyl phosphate + G00146 (R05919, EC 2.4.1.-). Catalysed by GPI mannosyltransferase 1 subunit M: 124151442; GPI mannosyltransferase 1 subunit X: 124132553.
(5) (GlcN)1 (Ino(acyl)-P)1 (Man)1 <=> (GlcN)1 (Ino(acyl)-P)1 (Man)2. G00146 + Dolichyl phosphate D-mannose <=> G13128 + Dolichyl phosphate (R12350, EC 2.4.1.-). Catalysed by GPI mannosyltransferase 2: 124142914.
(6) (GlcN)1 (Ino(acyl)-P)1 (Man)2 <=> (GlcN)1 (Ino(acyl)-P)1 (Man)2 (EtN)1 (P)1. G13128 + Phosphatidylethanolamine <=> G00148 + 1,2-Diacyl-sn-glycerol (R12351, EC 2.7.-.-). Catalysed by GPI ethanolamine phosphate transferase 1: 124113773.
(7) (GlcN)1 (Ino(acyl)-P)1 (Man)2 (EtN)1 (P)1 <=> (GlcN)1 (Ino(acyl)-P)1 (Man)3 (EtN)1 (P)1. Dolichyl phosphate D-mannose + G00148 <=> Dolichyl phosphate + G00149 (R05922, EC 2.4.1.-). Catalysed by GPI mannosyltransferase 3: 124138717.
(8) (GlcN)1 (Ino(acyl)-P)1 (Man)3 (EtN)1 (P)1 <=> (GlcN)1 (Ino(acyl)-P)1 (Man)3 (EtN)2 (P)2. Phosphatidylethanolamine + G00149 <=> 1,2-Diacyl-sn-glycerol + G13044 (R08107, EC 2.7.-.-). Catalysed by GPI ethanolamine phosphate transferase 2/3 subunit F: 124140964; GPI ethanolamine phosphate transferase 3 subunit O: 124131491.
(9) (GlcN)1 (Ino(acyl)-P)1 (Man)3 (EtN)2 (P)2 <=> (GlcN)1 (Ino(acyl)-P)1 (Man)3 (EtN)3 (P)3. Phosphatidylethanolamine + G13044 <=> 1,2-Diacyl-sn-glycerol + G13152 (R12702, EC 2.7.-.-). Catalysed by GPI ethanolamine phosphate transferase 2/3 subunit F: 124140964; ethanolamine phosphate transferase 2 subunit G: 124118385.

Reaction sequence 81 (genes listed for only part of it):
(1) (GlcNAc)3 (Man)5 (Asn)1 <=> (GlcNAc)3 (Man)3 (Asn)1. G00013 + 2 H2O <=> G00014 + 2 alpha-D-Mannose (R05984, EC 3.2.1.114). Catalysed by alpha-mannosidase II: 124122870, 124143923, 124148741.
(2) (GlcNAc)3 (Man)3 (Asn)1 <=> (GlcNAc)4 (Man)3 (Asn)1. UDP-N-acetyl-D-glucosamine + G00014 <=> UDP + G00015 (R05985, EC 2.4.1.143). Catalysed by alpha-1,6-mannosyl-glycoprotein beta-1,2-N-acetylglucosaminyltransferase: 124120692, 124121627, 124136605.
(3) (GlcNAc)4 (Man)3 (Asn)1 <=> (GlcNAc)5 (Man)3 (Asn)1. UDP-N-acetyl-D-glucosamine + G00015 <=> UDP + G00019 (R05986, EC 2.4.1.144). Catalysed by beta-1,4-mannosyl-glycoprotein beta-1,4-N-acetylglucosaminyltransferase: 124129253, 124132926, 124132932, 124132933, 124132988.
(4) From the product of step 2: (GlcNAc)4 (Man)3 (Asn)1 <=> (GlcNAc)5 (Man)3 (Asn)1. UDP-N-acetyl-D-glucosamine + G00015 <=> UDP + G00020 (R05987, EC 2.4.1.145). Catalysed by alpha-1,3-mannosylglycoprotein beta-1,4-N-acetylglucosaminyltransferase A/B: 124115636.
(5) (GlcNAc)5 (Man)3 (Asn)1 <=> (GlcNAc)6 (Man)3 (Asn)1. UDP-N-acetyl-D-glucosamine + G00020 <=> UDP + G00021 (R05991, EC 2.4.1.155). Catalysed by alpha-1,3(6)-mannosylglycoprotein beta-1,6-N-acetyl-glucosaminyltransferase: 124149529.
(6) (GlcNAc)6 (Man)3 (Asn)1 <=> (GlcNAc)7 (Man)3 (Asn)1. UDP-N-acetyl-D-glucosamine + G00021 <=> UDP + G00022 (R05992, EC 2.4.1.201). Catalysed by alpha-1,3-mannosylglycoprotein beta-1,4-N-acetylglucosaminyltransferase C: 124126230, 124152785, 125374752.
(7) From the product of step 2: (GlcNAc)4 (Man)3 (Asn)1 <=> Core fucose. GDP-L-fucose + G00015 <=> GDP + Core fucose (R05988, EC 2.4.1.68). Catalysed by glycoprotein 6-alpha-L-fucosyltransferase: 124146151, 125384239.
(8) Core fucose <=> (Gal)2 (GlcNAc)4 (LFuc)1 (Man)3 (Asn)1. 2 UDP-D-galactose + Core fucose <=> 2 UDP + G00017 (R05989, EC 2.4.1.38). Catalysed by beta-1,4-galactosyltransferase 1: 124140904; beta-1,4-galactosyltransferase 3: 124113009, 124113013, 124113020, 124117989, 124124177, 124124179, 124133533, 124133590, 124133624, 124138556, 124138617, 124140903, 124140906, 124150354, 124150651.
(9) (Gal)2 (GlcNAc)4 (LFuc)1 (Man)3 (Asn)1 <=> DS 3. Reaction R05990. No gene is listed for this step.

Reaction sequence 82 (genes listed for only part of it):
(1) UDP-glucose <=> UDP-glucuronate. UDP-glucose + H2O + 2 NAD+ <=> UDP-glucuronate + 2 NADH + 2 H+ (R00286, EC 1.1.1.22). Catalysed by UDPglucose 6-dehydrogenase: 124133715.
(2) UDP-glucuronate <=> beta-D-Glucuronoside. UDP-glucuronate + ROH <=> UDP + beta-D-Glucuronoside (R01383, EC 2.4.1.17). Catalysed by glucuronosyltransferase: 124122346, 124124276, 124132053, 124132055, 124132056, 124132057, 124132058, 124134925, 124135406, 124147287, 124150953.
(3) beta-D-Glucuronoside <=> D-Glucuronate. H2O + beta-D-Glucuronoside <=> D-Glucuronate + Alcohol (R01478, EC 3.2.1.31). Catalysed by beta-glucuronidase: 124128514, 124140231.
(4) D-Glucuronate <=> L-Gulonate. Reaction R01481. No gene is listed for this step.
(5) L-Gulonate <=> 3-Dehydro-L-gulonate. L-Gulonate + NAD+ <=> 3-Dehydro-L-gulonate + NADH + H+ (R02640, EC 1.1.1.45). Catalysed by L-gulonate 3-dehydrogenase: 124147345, 124147347, 124147351.
(6) 3-Dehydro-L-gulonate <=> L-Xylulose. Reaction R01905. No gene is listed for this step.
(7) L-Xylulose <=> Xylitol. Xylitol + NADP+ <=> L-Xylulose + NADPH + H+ (R01904, EC 1.1.1.10). Catalysed by L-xylulose reductase: 125378033.
(8) Xylitol <=> D-Xylulose. Xylitol + NAD+ <=> D-Xylulose + NADH + H+ (R01896, EC 1.1.1.14). Catalysed by L-iditol 2-dehydrogenase: 124111145, 124112989, 124135761, 124136554, 124136677, 124136678.
(9) D-Xylulose <=> D-Xylulose 5-phosphate. ATP + D-Xylulose <=> ADP + D-Xylulose 5-phosphate (R01639, EC 2.7.1.17). Catalysed by xylulokinase: 124131320.

Reaction sequence 83 (genes listed for only part of it):
(1) D-Glucose 1-phosphate <=> UDP-glucose. Reaction R00289 (124151123), as in step 3 of reaction sequence 60.
(2) UDP-glucose <=> UDP-glucuronate. Reaction R00286 (124133715), as in step 1 of reaction sequence 82.
(3) UDP-glucuronate <=> beta-D-Glucuronoside. Reaction R01383 (124122346, 124124276, 124132053, 124132055, 124132056, 124132057, 124132058, 124134925, 124135406, 124147287, 124150953), as in step 2 of reaction sequence 82.
(4) beta-D-Glucuronoside <=> D-Glucuronate. Reaction R01478 (124128514, 124140231), as in step 3 of reaction sequence 82.
(5) D-Glucuronate <=> L-Gulonate. Reaction R01481. No gene is listed for this step.
(6) L-Gulonate <=> L-Gulono-1,4-lactone. L-Gulono-1,4-lactone + H2O <=> L-Gulonate (R02933, EC 3.1.1.17). Catalysed by gluconolactonase: 124114123, 124114354, 124114359, 124114360, 124114361, 124114365, 124114368, 124123835, 124123836, 124124287, 124146236, 124151286, 124151287.
(7) L-Gulono-1,4-lactone => Ascorbate. L-Gulono-1,4-lactone + Oxygen <=> L-xylo-Hexulonolactone + Hydrogen peroxide (R03184, EC 1.1.3.8). Catalysed by L-gulonolactone oxidase: 124138198. Then: Ascorbate <=> L-xylo-Hexulonolactone (R00647). Non-enzymatic. Alternatively: L-Gulono-1,4-lactone + Oxygen <=> Ascorbate + Hydrogen peroxide (R10053, EC 1.1.3.8). Catalysed by L-gulonolactone oxidase: 124138198.

Reaction sequence 84:
(1) L-Glutamine <=> Carbamoyl phosphate. 2 ATP + L-Glutamine + HCO3- + H2O <=> 2 ADP + Orthophosphate + L-Glutamate + Carbamoyl phosphate (R00575, EC 6.3.5.5). Catalysed by carbamoyl-phosphate synthase / aspartate carbamoyltransferase / dihydroorotase: 124133165.
(2) Carbamoyl phosphate <=> N-Carbamoyl-L-aspartate. Carbamoyl phosphate + L-Aspartate <=> Orthophosphate + N-Carbamoyl-L-aspartate (R01397, EC 2.1.3.2). Catalysed by carbamoyl-phosphate synthase / aspartate carbamoyltransferase / dihydroorotase: 124133165.
(3) N-Carbamoyl-L-aspartate <=> (S)-Dihydroorotate. (S)-Dihydroorotate + H2O <=> N-Carbamoyl-L-aspartate (R01993, EC 3.5.2.3). Catalysed by carbamoyl-phosphate synthase / aspartate carbamoyltransferase / dihydroorotase: 124133165.
(4) (S)-Dihydroorotate <=> Orotate. (S)-Dihydroorotate + Quinone <=> Orotate + Hydroquinone (R01868, EC 1.3.5.2). Catalysed by dihydroorotate dehydrogenase: 124120788.
(5) Orotate + 5-Phospho-alpha-D-ribose 1-diphosphate <=> Orotidine 5'-phosphate. Orotidine 5'-phosphate + Diphosphate <=> Orotate + 5-Phospho-alpha-D-ribose 1-diphosphate (R01870, EC 2.4.2.10). Catalysed by uridine monophosphate synthetase: 124145815.
(6) Orotidine 5'-phosphate <=> UMP. Orotidine 5'-phosphate <=> UMP + CO2 (R00965, EC 4.1.1.23). Catalysed by uridine monophosphate synthetase: 124145815.

Reaction sequence 85 (genes listed for only part of it):
(1) Propanoyl-CoA <=> Propenoyl-CoA. Electron-transferring flavoprotein + Propanoyl-CoA <=> Reduced electron-transferring flavoprotein + Propenoyl-CoA (R04432, EC 1.3.8.1). Catalysed by butyryl-CoA dehydrogenase: 124124730. Alternatively: Propanoyl-CoA + Oxygen <=> Propenoyl-CoA + Hydrogen peroxide (R12356, EC 1.3.3.6). Catalysed by acyl-CoA oxidase: 124131986, 124135452, 124145041.
(2) Propenoyl-CoA <=> 3-Hydroxypropionyl-CoA. 3-Hydroxypropionyl-CoA <=> Propenoyl-CoA + H2O (R03045, EC 4.2.1.17). Catalysed by enoyl-CoA hydratase: 124119394; enoyl-CoA hydratase / 3-hydroxyacyl-CoA dehydrogenase / 3,2-trans-enoyl-CoA isomerase: 124135069; enoyl-CoA hydratase / long-chain 3-hydroxyacyl-CoA dehydrogenase: 124123593.
(3) 3-Hydroxypropionyl-CoA <=> 3-Hydroxypropanoate. 3-Hydroxypropanoate + CoA <=> 3-Hydroxypropionyl-CoA + H2O (R03158, EC 3.1.2.4). Catalysed by 3-hydroxyisobutyryl-CoA hydrolase: 124115031.
(4) 3-Hydroxypropanoate <=> 3-Oxopropanoate. Reaction R01608. No gene is listed for this step.
(5) 3-Oxopropanoate <=> Acetyl-CoA. 3-Oxopropanoate + CoA + NAD+ <=> Acetyl-CoA + CO2 + NADH + H+ (R00705, EC 1.2.1.18, 1.2.1.27). Catalysed by malonate-semialdehyde dehydrogenase (acetylating) / methylmalonate-semialdehyde dehydrogenase: 124141986. Alternatively: 3-Oxopropanoate + CoA + NADP+ <=> Acetyl-CoA + CO2 + NADPH + H+ (R00706, EC 1.2.1.18). Catalysed by malonate-semialdehyde dehydrogenase (acetylating) / methylmalonate-semialdehyde dehydrogenase: 124141986.

Reaction sequence 86 (genes listed for only part of it):
(1) (25S)-3alpha,7alpha,12alpha-Trihydroxy-5beta-cholestan-26-oyl-CoA <=> (24E)-3alpha,7alpha,12alpha-Trihydroxy-5beta-cholest-24-enoyl-CoA. Reaction R08735. No gene is listed for this step.
(2) (24E)-3alpha,7alpha,12alpha-Trihydroxy-5beta-cholest-24-enoyl-CoA <=> (24R,25R)-3alpha,7alpha,12alpha,24-Tetrahydroxy-5beta-cholestanoyl-CoA. (24R,25R)-3alpha,7alpha,12alpha,24-Tetrahydroxy-5beta-cholestanoyl-CoA <=> (24E)-3alpha,7alpha,12alpha-Trihydroxy-5beta-cholest-24-enoyl-CoA + H2O (R04813, EC 4.2.1.107). Catalysed by (3R)-3-hydroxyacyl-CoA dehydrogenase / 3a,7a,12a-trihydroxy-5b-cholest-24-enoyl-CoA hydratase / enoyl-CoA hydratase 2: 124143730.
(3) (24R,25R)-3alpha,7alpha,12alpha,24-Tetrahydroxy-5beta-cholestanoyl-CoA <=> 3alpha,7alpha,12alpha-Trihydroxy-5beta-24-oxocholestanoyl-CoA. (24R,25R)-3alpha,7alpha,12alpha,24-Tetrahydroxy-5beta-cholestanoyl-CoA + NAD+ <=> 3alpha,7alpha,12alpha-Trihydroxy-5beta-24-oxocholestanoyl-CoA + NADH + H+ (R04812, EC 1.1.1.-). Catalysed by (3R)-3-hydroxyacyl-CoA dehydrogenase / 3a,7a,12a-trihydroxy-5b-cholest-24-enoyl-CoA hydratase / enoyl-CoA hydratase 2: 124143730.
(4) 3alpha,7alpha,12alpha-Trihydroxy-5beta-24-oxocholestanoyl-CoA <=> Choloyl-CoA. Propanoyl-CoA + Choloyl-CoA <=> CoA + 3alpha,7alpha,12alpha-Trihydroxy-5beta-24-oxocholestanoyl-CoA (R03719, EC 2.3.1.176). Catalysed by sterol carrier protein 2: 124146184, 125382154.
(5) New starting compound: (25S)-3alpha,7alpha-Dihydroxy-5beta-cholestanoyl-CoA <=> (24E)-3alpha,7alpha-Dihydroxy-5beta-cholest-24-enoyl-CoA. Reaction R08740. No gene is listed for this step.
(6) (24E)-3alpha,7alpha-Dihydroxy-5beta-cholest-24-enoyl-CoA <=> (24R,25R)-3alpha,7alpha,24-Trihydroxy-5beta-cholestanoyl-CoA. (24E)-3alpha,7alpha-Dihydroxy-5beta-cholest-24-enoyl-CoA + H2O <=> (24R,25R)-3alpha,7alpha,24-Trihydroxy-5beta-cholestanoyl-CoA (R04809, EC 4.2.1.107). Catalysed by (3R)-3-hydroxyacyl-CoA dehydrogenase / 3a,7a,12a-trihydroxy-5b-cholest-24-enoyl-CoA hydratase / enoyl-CoA hydratase 2: 124143730.
(7) (24R,25R)-3alpha,7alpha,24-Trihydroxy-5beta-cholestanoyl-CoA <=> 3alpha,7alpha-Dihydroxy-5beta-24-oxocholestanoyl-CoA. (24R,25R)-3alpha,7alpha,24-Trihydroxy-5beta-cholestanoyl-CoA + NAD+ <=> 3alpha,7alpha-Dihydroxy-5beta-24-oxocholestanoyl-CoA + NADH + H+ (R04810, EC 1.1.1.-). Catalysed by (3R)-3-hydroxyacyl-CoA dehydrogenase / 3a,7a,12a-trihydroxy-5b-cholest-24-enoyl-CoA hydratase / enoyl-CoA hydratase 2: 124143730.
(8) 3alpha,7alpha-Dihydroxy-5beta-24-oxocholestanoyl-CoA <=> Chenodeoxycholoyl-CoA. Propanoyl-CoA + Chenodeoxycholoyl-CoA <=> CoA + 3alpha,7alpha-Dihydroxy-5beta-24-oxocholestanoyl-CoA (R04811, EC 2.3.1.176). Catalysed by sterol carrier protein 2: 124146184, 125382154.

Reaction sequence 87 (genes listed for only part of it):
(1) L-Glutamyl-tRNA(Glu) <=> (S)-4-Amino-5-oxopentanoate. Reaction R04109. No gene is listed for this step.
(2) (S)-4-Amino-5-oxopentanoate <=> 5-Aminolevulinate. Reaction R02272. No gene is listed for this step.
(3) 5-Aminolevulinate <=> Porphobilinogen. Reaction R00036 (124152401), as in step 2 of reaction sequence 16.
(4) Porphobilinogen <=> Hydroxymethylbilane. Reaction R00084 (124115540), as in step 3 of reaction sequence 16.
(5) Hydroxymethylbilane <=> Uroporphyrinogen III. Reaction R03165 (124129481), as in step 4 of reaction sequence 16.
(6) Uroporphyrinogen III <=> Coproporphyrinogen III. Reaction R03197 (124134631), as in step 5 of reaction sequence 16.
(7) Coproporphyrinogen III <=> Coproporphyrin III. Coproporphyrinogen III + 3 Oxygen <=> Coproporphyrin III + 3 Hydrogen peroxide (R04178, EC 1.3.3.15). Catalysed by protoporphyrinogen/coproporphyrinogen III oxidase: 124117428.
(8) Coproporphyrin III <=> Fe-coproporphyrin III. Fe-coproporphyrin III + 2 H+ <=> Coproporphyrin III + Fe2+ (R11329, EC 4.99.1.9). Catalysed by protoporphyrin/coproporphyrin ferrochelatase: 124113568.
(9) Fe-coproporphyrin III <=> Heme. Reaction R11522. No gene is listed for this step.

Reaction sequence 88 (genes listed for only part of it):
(1) L-Aspartate <=> Iminoaspartate. L-Aspartate + NAD+ <=> Iminoaspartate + NADH + H+ (R07410, EC 1.4.1.21). Catalysed by aspartate dehydrogenase: 124131978. Alternatively: L-Aspartate + NADP+ <=> Iminoaspartate + NADPH + H+ (R07407, EC 1.4.1.21). Catalysed by aspartate dehydrogenase: 124131978.
(2) Iminoaspartate <=> Quinolinate. Reaction R04292. No gene is listed for this step.
(3) Quinolinate <=> Nicotinate D-ribonucleotide. Reaction R03348 (124121191), as in step 7 of reaction sequence 17.
(4) Nicotinate D-ribonucleotide <=> Deamino-NAD+. Reaction R03005 (124115844), as in step 8 of reaction sequence 17.
(5) Deamino-NAD+ <=> NAD+. Reaction R00257 (124152099), as in step 9 of reaction sequence 17.

Reaction sequence 89:
(1) Octanoyl-[acp] <=> [Lipoyl-carrier protein E2]-N6-octanoyl-L-lysine. Octanoyl-[acp] + Lipoyl-carrier protein E2 <=> [Lipoyl-carrier protein E2]-N6-octanoyl-L-lysine + Acyl-carrier protein (R12427, EC 2.3.1.181). Catalysed by lipoyltransferase 1: 124131586.
(2) [Lipoyl-carrier protein E2]-N6-octanoyl-L-lysine <=> Enzyme N6-(dihydrolipoyl)lysine. [Lipoyl-carrier protein E2]-N6-octanoyl-L-lysine + [Fe-S] cluster scaffold protein carrying a [4Fe-4S]2+ cluster + 2 S-Adenosyl-L-methionine + 2 Reduced [2Fe-2S] ferredoxin + 8 H+ <=> Enzyme N6-(dihydrolipoyl)lysine + [Fe-S] cluster scaffold protein + 2 Hydrogen sulfide + 4 Fe2+ + 2 L-Methionine + 2 5'-Deoxyadenosine + 2 Oxidized [2Fe-2S] ferredoxin (R12423, EC 2.8.1.8). Catalysed by lipoyl synthase: 124113457.
(3) From the substrate of step 1: Octanoyl-[acp] <=> [Glycine cleavage system H]-N6-octanoyl-L-lysine. Reaction R12428 (124144036), as in step 1 of reaction sequence 66.
(4) [Glycine cleavage system H]-N6-octanoyl-L-lysine <=> Dihydrolipoylprotein. Reaction R12424 (124113457), as in step 2 of reaction sequence 66.

Reaction sequence 90 (genes listed for only part of it):
(1) L-Tryptophan <=> 5-Hydroxy-L-tryptophan. Tetrahydrobiopterin + L-Tryptophan + Oxygen <=> 5-Hydroxy-L-tryptophan + Dihydrobiopterin + H2O (R01814, EC 1.14.16.4). Catalysed by tryptophan 5-monooxygenase: 124111829.
(2) 5-Hydroxy-L-tryptophan <=> Serotonin. 5-Hydroxy-L-tryptophan <=> Serotonin + CO2 (R02701, EC 4.1.1.28). Catalysed by aromatic-L-amino-acid/L-tryptophan decarboxylase: 124123605, 124142820.
(3) Serotonin <=> N-Acetylserotonin. Reaction R02911. No gene is listed for this step.
(4) N-Acetylserotonin <=> Melatonin. S-Adenosyl-L-methionine + N-Acetylserotonin <=> S-Adenosyl-L-homocysteine + Melatonin (R03130, EC 2.1.1.4). Catalysed by acetylserotonin O-methyltransferase: 124127439.

Reaction sequence 91 (genes listed for only part of it):
(1) L-Tyrosine <=> 3,4-Dihydroxy-L-phenylalanine. Tetrahydrobiopterin + L-Tyrosine + Oxygen <=> 3,4-Dihydroxy-L-phenylalanine + Dihydrobiopterin + H2O (R01815, EC 1.14.16.2). Catalysed by tyrosine 3-monooxygenase: 124125606.
(2) 3,4-Dihydroxy-L-phenylalanine <=> Dopamine. 3,4-Dihydroxy-L-phenylalanine <=> Dopamine + CO2 (R02080, EC 4.1.1.28). Catalysed by aromatic-L-amino-acid/L-tryptophan decarboxylase: 124123605, 124142820.
(3) Dopamine <=> L-Noradrenaline. Dopamine + 2 Ascorbate + Oxygen <=> L-Noradrenaline + 2 Monodehydroascorbate + H2O (R02535, EC 1.14.17.1). Catalysed by dopamine beta-monooxygenase: 124114394, 124138380, 124142782, 124142798, 124148606, 124151079.
(4) L-Noradrenaline <=> L-Adrenaline. Reaction R02533. No gene is listed for this step.

Reaction sequence 92 (genes listed for only part of it):
(1) Betaine <=> N,N-Dimethylglycine. Reaction R13016. No gene is listed for this step.
(2) N,N-Dimethylglycine <=> Sarcosine. Reaction R01564 or R01565 or R13028. No gene is listed for this step.
(3) Sarcosine <=> Glycine. Sarcosine + H2O + Oxygen <=> Glycine + Formaldehyde + Hydrogen peroxide (R00610, EC 1.5.3.1). Catalysed by sarcosine oxidase / L-pipecolate oxidase: 124111351, 124111353, 124138736.
(4) Glycine <=> L-Serine. Reaction R00945 (124119058, 124150405), as in step 1 of reaction sequence 29.
(5) L-Serine <=> Pyruvate. L-Serine <=> Pyruvate + Ammonia (R00220, EC 4.3.1.17, 4.3.1.19). Catalysed by threonine dehydratase: 124116716; L-serine/L-threonine ammonia-lyase: 124114057.

Reaction sequence 93 (genes listed for only part of it):
(1) Pregnenolone <=> 17alpha-Hydroxypregnenolone. Reaction R03783. No gene is listed for this step.
(2) 17alpha-Hydroxypregnenolone <=> Dehydroepiandrosterone. Reaction R08517. No gene is listed for this step.
(3) Dehydroepiandrosterone <=> Androstenedione. Dehydroepiandrosterone + NAD+ <=> Androstenedione + NADH + H+ (R01837, EC 1.1.1.145, 5.3.3.1). Catalysed by 3beta-hydroxy-Delta5-steroid dehydrogenase / steroid Delta-isomerase: 124140226, 124141700.
(4) Androstenedione <=> Testosterone. Testosterone + NAD+ <=> Androstenedione + NADH + H+ (R01836, EC 1.1.1.239). Catalysed by 17beta-estradiol 17-dehydrogenase / 3alpha(17beta)-hydroxysteroid dehydrogenase (NAD+): 124112255; 17beta-estradiol 17-dehydrogenase / 3alpha(17beta)-hydroxysteroid dehydrogenase (NAD+) / 3-oxoacyl-[acyl-carrier protein] reductase alpha subunit: 124119954.
(5) Testosterone <=> Dihydrotestosterone. Dihydrotestosterone + NADP+ <=> Testosterone + NADPH + H+ (R02497, EC 1.3.1.22). Catalysed by 3-oxo-5-alpha-steroid 4-dehydrogenase 1: 124124697, 124142409; 3-oxo-5-alpha-steroid 4-dehydrogenase 3 / polyprenol reductase: 124146038.

Reaction sequence 94 (genes listed for only part of it):
(1) 3-Phospho-D-glycerate <=> 3-Phosphonooxypyruvate. 3-Phospho-D-glycerate + NAD+ <=> 3-Phosphonooxypyruvate + NADH + H+ (R01513, EC 1.1.1.95). Catalysed by D-3-phosphoglycerate dehydrogenase / 2-oxoglutarate reductase: 124145459.
(2) 3-Phosphonooxypyruvate <=> O-Phospho-L-serine. O-Phospho-L-serine + 2-Oxoglutarate <=> 3-Phosphonooxypyruvate + L-Glutamate (R04173, EC 2.6.1.52). Catalysed by phosphoserine aminotransferase: 124117546.
(3) O-Phospho-L-serine <=> L-Serine. Reaction R00582. No gene is listed for this step.

Reaction sequence 95 (genes listed for only part of it):
(1) Cholic acid <=> Choloyl-CoA. Reaction R02794. No gene is listed for this step.
(2) Choloyl-CoA <=> Taurocholate. Choloyl-CoA + Taurine <=> CoA + Taurocholate (R03720, EC 2.3.1.65). Catalysed by bile acid-CoA:amino acid N-acyltransferase: 124137037, 124146464.
(3) From the product of step 1: Choloyl-CoA <=> Glycocholate. Choloyl-CoA + Glycine <=> CoA + Glycocholate (R03718, EC 2.3.1.65). Catalysed by bile acid-CoA:amino acid N-acyltransferase: 124137037, 124146464.

Reaction sequence 96 (genes listed for only part of it):
(1) Phosphatidate <=> CDP-diacylglycerol. CTP + Phosphatidate <=> Diphosphate + CDP-diacylglycerol (R01799, EC 2.7.7.41). Catalysed by phosphatidate cytidylyltransferase: 124110629.
(2) CDP-diacylglycerol <=> Phosphatidylserine. Reaction R01800. No gene is listed for this step.

This pathway is Metabolic pathways - Haliotis rufescens (red abalone).
KEGG pathway hrf01100
